One subsystem of Path2Models BMID000000141024, a genome-scale metabolic model of Streptococcus pneumoniae (strain Taiwan19F-14): 29 reactions and 34 genes.
The model assigns no subsystems; reactions are grouped by the KEGG pathway of their KEGG reaction, so a group may be only a fragment of its pathway. Arrows are two-way because the pipeline did not curate directions.

- methylglyoxal + glutathione <-> (R)-S-lactoylglutathionate(1-) in the intracellular. (R)-S-Lactoylglutathione methylglyoxal-lyase (isomerizing) (EC 4.4.1.5), encoded by SPT_1241 or MetaCyc_GI07_1208_MONOMER. KEGG R02530.
- H(+) + (R)-lactate + glutathione <-> (R)-S-lactoylglutathionate(1-) + H2O in the intracellular. (R)-S-Lactoylglutathione hydrolase (EC 3.1.2.6), no gene assigned. KEGG R01736.
- H(+) + malonyl-CoA(5-) + ADP + phosphate <-> acetyl-CoA(4-) + ATP + bicarbonate in the intracellular. Acetyl-CoA:carbon-dioxide ligase (ADP-forming) (EC 6.4.1.2), encoded by SPT_0460 or SPT_0462 or SPT_0463 or SPT_0464. KEGG R00742.
- dihydrolipoylprotein + acetyl-CoA(4-) <-> CoA + [Dihydrolipoyllysine-residue acetyltransferase] S-acetyldihydrolipoyllysine in the intracellular. acetyl-CoA:enzyme N6-(dihydrolipoyl)lysine S-acetyltransferase (EC 2.3.1.12), encoded by SPT_1188 or SPT_1187 or SPT_1189 or SPT_1190. KEGG R02569.
- H(+) + [Dihydrolipoyllysine-residue acetyltransferase] S-acetyldihydrolipoyllysine + Thiamine diphosphate <-> 2-Hydroxyethyl-ThPP + Enzyme N6-(lipoyl)lysine in the intracellular. R03270 (EC 1.2.4.1), encoded by SPT_1189 or SPT_1190 or SPT_1187 or SPT_1188. KEGG R03270.
- H(+) + H(+) + pyruvate + Thiamine diphosphate <-> CO(2) + 2-Hydroxyethyl-ThPP in the intracellular. pyruvate:thiamin diphosphate acetaldehydetransferase (decarboxylating) (EC 1.2.4.1, 2.2.1.6, 4.1.1.1), encoded by SPT_1189 or SPT_1190 or SPT_0481 or SPT_0482 or SPT_1187 or SPT_1188 or MetaCyc_GI07_1156_MONOMER or MetaCyc_GI07_1157_MONOMER. KEGG R00014.
- H(+) + oxaloacetate + phosphate <-> CO(2) + H2O + phosphoenolpyruvate in the intracellular. phosphate:oxaloacetate carboxy-lyase (adding phosphate;phosphoenolpyruvate-forming) (EC 4.1.1.31), encoded by SPT_1111. KEGG R00345.
- H(+) + pyruvate + dioxygen + phosphate <-> CO(2) + hydrogen peroxide + acetyl phosphate(2-) in the intracellular. Pyruvate:oxygen 2-oxidoreductase (phosphorylating) (EC 1.2.3.3), encoded by SPT_0746 or MetaCyc_GI07_735_MONOMER. KEGG R00207.
- CoA + acetyl phosphate(2-) <-> acetyl-CoA(4-) + phosphate in the intracellular. acetyl-CoA:phosphate acetyltransferase (EC 2.3.1.8), encoded by SPT_1145 or MetaCyc_GI07_1115_MONOMER. KEGG R00230.
- H(+) + NADH(2-) + acetyl-CoA(4-) <-> CoA + acetaldehyde + NAD(+) in the intracellular. acetaldehyde:NAD+ oxidoreductase (CoA-acetylating) (EC 1.2.1.10), encoded by SPT_2021 or MetaCyc_GI07_1967_MONOMER. KEGG R00228.
- H(+) + NADH(2-) + pyruvate <-> (S)-lactate + NAD(+) in the intracellular. (S)-Lactate:NAD+ oxidoreductase (EC 1.1.1.27), encoded by SPT_1008 or MetaCyc_GI07_984_MONOMER. KEGG R00703.
- 2 H(+) + pyruvate + 2 ferrocytochrome c <-> (S)-lactate + 2 ferricytochrome c in the intracellular. (S)-Lactate:ferricytochrome-c 2-oxidoreductase (EC 1.1.2.3), encoded by SPT_1008. KEGG R00196.
- pyruvate + (S)-malate <-> (S)-lactate + oxaloacetate in the intracellular. (S)-Lactate:oxaloacetate oxidoreductase (EC 1.1.99.7), encoded by SPT_1008. KEGG R01447.
- CO(2) + ADP + phosphoenolpyruvate <-> ATP + oxaloacetate in the intracellular. ATP:oxaloacetate carboxy-lyase (transphosphorylating;phosphoenolpyruvate-forming) (EC 4.1.1.49), encoded by SPT_1111. KEGG R00341.
- H(+) + oxaloacetate + GTP <-> CO(2) + GDP(2-) + phosphoenolpyruvate in the intracellular. GTP:oxaloacetate carboxy-lyase (adding GTP;phosphoenolpyruvate-forming) (EC 4.1.1.32), encoded by SPT_1111. KEGG R00431.
- H(+) + CO(2) + reduced ferredoxin + acetyl-CoA(4-) <-> CoA + oxidized ferredoxin + pyruvate in the intracellular. pyruvate:ferredoxin 2-oxidoreductase (CoA-acetylating) (EC 1.2.7.-, 1.2.7.1), encoded by SPT_0299 or SPT_0498 or SPT_1187 or SPT_1188 or SPT_1189 or SPT_1190. KEGG R01196.
- pyruvate + ATP <-> H(+) + ADP + phosphoenolpyruvate in the intracellular. ATP:pyruvate 2-O-phosphotransferase (EC 2.7.1.40), encoded by SPT_1302 or SPT_1936 or MetaCyc_GI07_1267_MONOMER. KEGG R00200.
- pyruvate + ribonucleoside triphosphate <-> ribonucleoside diphosphate + phosphoenolpyruvate in the intracellular. NTP:pyruvate O2-phosphotransferase (EC 2.7.1.40), encoded by SPT_1302. KEGG R02320.
- H(+) + CO(2) + phosphoenolpyruvate + IDP <-> ITP(3-) + oxaloacetate in the intracellular. ITP:oxaloacetate carboxy-lyase (adding ITP; phosphoenolpyruvate-forming) (EC 4.1.1.32, 4.1.1.49), encoded by SPT_1111. KEGG R00726.
- H(+) + NADH(2-) + oxaloacetate <-> NAD(+) + (S)-malate in the intracellular. (S)-malate:NAD+ oxidoreductase (EC 1.1.1.299, 1.1.1.37, 1.1.1.38), encoded by MetaCyc_GI07_984_MONOMER. KEGG R00342.
- H2O + fumarate(2-) <-> (S)-malate in the intracellular. (S)-malate hydro-lyase (fumarate-forming) (EC 4.2.1.2), no gene assigned. KEGG R01082.
- H(+) + NADH(2-) + Enzyme N6-(lipoyl)lysine <-> dihydrolipoylprotein + NAD(+) in the intracellular. enzyme N6-(dihydrolipoyl)lysine:NAD+ oxidoreductase (EC 1.8.1.4), encoded by SPT_1187 or SPT_1188 or SPT_1189 or SPT_1190. KEGG R07618.
- H(+) + NADH(2-) + pyruvate <-> (R)-lactate + NAD(+) in the intracellular. (R)-Lactate:NAD+ oxidoreductase (EC 1.1.1.28), no gene assigned. KEGG R00704.
- H2O + pyruvate + ATP <-> 2 H(+) + AMP + phosphoenolpyruvate + phosphate in the intracellular. ATP:pyruvate,water phosphotransferase (EC 2.7.9.2), encoded by SPT_1302. KEGG R00199.
- CoA + pyruvate <-> acetyl-CoA(4-) + formate in the intracellular. Acetyl-CoA:formate C-acetyltransferase (EC 1.97.1.4, 2.3.1.54), encoded by SPT_0299 or SPT_0498 or SPT_1187 or SPT_1188 or SPT_1189 or SPT_1190 or MetaCyc_GI07_288_MONOMER or MetaCyc_GI07_294_MONOMER or MetaCyc_GI07_494_MONOMER. KEGG R00212.
- H2O + acetyl-CoA(4-) + 3-methyl-2-oxobutanoate <-> H(+) + CoA + (2S)-2-isopropylmalate(2-) in the intracellular. acetyl-CoA:3-methyl-2-oxobutanoate C-acetyltransferase (thioester-hydrolysing, carboxymethyl-forming) (EC 2.3.3.13, 4.1.3.12), no gene assigned. KEGG R01213.
- acetyl phosphate(2-) + ADP <-> acetate + ATP in the intracellular. ATP:acetate phosphotransferase (EC 2.7.2.1, 2.7.2.15), encoded by SPT_2039 or MetaCyc_GI07_1985_MONOMER. KEGG R00315.
- H2O + acetyl phosphate(2-) <-> H(+) + acetate + phosphate in the intracellular. Acetyl phosphate phosphohydrolase (EC 3.6.1.7), encoded by SPT_1954. KEGG R00317.
- acetyl phosphate(2-) + phosphate <-> diphosphate(3-) + acetate in the intracellular. diphosphate:acetate phosphotransferase (EC 2.7.2.12), encoded by SPT_2039. KEGG R00320.

Subsystem: Pyruvate metabolism